Galactose metabolism in Streptococcus agalactiae LMG 15091
Subsystem of AGORA2 Streptococcus agalactiae LMG 15091, a genome-scale metabolic model of Streptococcus agalactiae LMG 15091, version 2.01. It holds 7 reactions and 5 genes.

1. galactose-6-phosphate isomerase (GAL6PI), EC 5.3.1.26
   6-Phospho-D-galactose <-> D-Tagatose 6-phosphate  (cytosol)
   Genes: SAG0087_RS115405
   MetaNetX MNXR55526

2. Galactokinase (GALK), EC 2.7.1.6
   ATP + D-Galactose -> ADP + D-galactopyranose 1-phosphate + proton  (cytosol)
   MetaNetX MNXR32659

3. Galactose-1-Phosphate Uridylyltransferase (GALT), EC 2.7.7.10, 2.7.7.64
   D-galactopyranose 1-phosphate + proton + UTP <-> Diphosphate + UDP-D-galactose(2-)  (cytosol)
   Genes: SAG0087_RS113775
   Rhea 14212; KEGG R00502; MetaNetX MNXR100014

4. UDPglucose 4-Epimerase (UDPG4E), EC 5.1.3.2
   UDPglucose <-> UDP-D-galactose(2-)  (cytosol)
   Genes: SAG0087_RS116215
   KEGG R00291; MetaNetX MNXR105057

5. UDPglucose-Hexose-1-Phosphate Uridylyltransferase (UGLT), EC 2.7.7.12
   D-galactopyranose 1-phosphate + UDPglucose <-> D-Glucose 1-phosphate + UDP-D-galactose(2-)  (cytosol)
   KEGG R00955; MetaNetX MNXR105090

6. UTP-Glucose-1-Phosphate Uridylyltransferase (GALU), EC 2.7.7.9
   D-Glucose 1-phosphate + proton + UTP <-> Diphosphate + UDPglucose  (cytosol)
   Genes: SAG0087_RS112990
   MetaNetX MNXR69105

7. Tagatose-bisphosphate aldolase (TGBPA), EC 4.1.2.40
   D-Tagatose 1,6-biphosphate <-> Dihydroxyacetone phosphate + Glyceraldehyde 3-phosphate  (cytosol)
   Genes: SAG0087_RS116190
   MetaNetX MNXR51075